NdisplodereJUm2807 (maureencarey/paradigm): Nucleotide Salvage Pathway
Organism: an organism or community that the file does not name
43 reactions and 22 genes.
The model file names no subsystems; reactions are grouped by the subsystem or pathway that their identifiers have in BiGG, VMH, KEGG or MetaCyc, so a group may be only a fragment of its pathway.

reaction | equation | compartment | EC | gene rule | PMID
Adenosine kinase | Adenosine + ATP => ADP + AMP + H+ | cytoplasm | 2.7.1.74, 2.7.1.20 | NEDG_01706-t36_1-p1 or NEDG_00010 or NEDG_00755 | -
Deoxyadenylate kinase | ATP + DAMP => ADP + DADP | cytoplasm | 2.7.4.13, 2.7.4.11, 2.7.4.3 | (NEDG_01706-t36_1-p1 and NEDG_01706-t36_1-p1) or NEDG_00261-t36_1-p1 or NEDG_00609-t36_1-p1 or NEDG_01706-t36_1-p1 | -
Nucleoside-diphosphate kinase (ATP:dADP) | ATP + DADP => ADP + DATP | cytoplasm | 2.7.4.6 | NEDG_01706-t36_1-p1 or NEDG_02173-t36_1-p1 | -
Nucleoside-triphosphatase (GTP) | GTP + H2O => GDP + H+ + Phosphate | cytoplasm | 3.6.5.3, 3.6.1.5, 3.6.5.4, 3.6.5.1, 3.6.5.5, 3.6.5.2, 3.6.5.6, 3.6.1.15 | NEDG_00484-t36_1-p1 | -
Nucleoside triphosphate pyrophosphorylase (xtp) | H2O + XTP => H+ + Diphosphate + Xanthosine 5'-phosphate | cytoplasm | 3.6.1.-, 3.6.1.66 | NEDG_00484-t36_1-p1 | -
Adentylate kinase (GTP) | AMP + GTP => ADP + GDP | cytoplasm | 2.7.4.10, 2.7.4.4 | NEDG_01706-t36_1-p1 | -
Adenylate cyclase | ATP => CAMP + Diphosphate | cytoplasm | 4.6.1.1 | NEDG_00199-t36_1-p1 | -
AMP nucleosidase | AMP + H2O => Adenine + Alpha-D-Ribose 5-phosphate | cytoplasm | 3.2.2.4 | NEDG_00279-t36_1-p1 | -
Ap4A synthetase | 2 ATP + H+ => P1,P4-Bis(5'-adenosyl) tetraphosphate + Diphosphate | cytoplasm | 2.7.7 | NEDG_01940-t36_1-p1 | -
Cytosine deaminase | Cytosine + H2O + H+ => Ammonium + Uracil | cytoplasm | 3.5.4.1 | NEDG_01064-t36_1-p1 | -
Nucleoside-diphosphate kinase (ATP:GDP) | ATP + GDP => ADP + GTP | cytoplasm | 2.7.4.6 | NEDG_01706-t36_1-p1 or NEDG_02173-t36_1-p1 | -
Nucleoside-diphosphate kinase (ATP:UDP) | ATP + UDP => ADP + UTP | cytoplasm | 2.7.4.6 | NEDG_01706-t36_1-p1 or NEDG_02173-t36_1-p1 | -
Nucleoside triphosphate pyrophosphorylase (utp) | H2O + UTP => H+ + Diphosphate + UMP | cytoplasm | 3.6.1.8, 3.6.1.9 | NEDG_00484-t36_1-p1 | -
UMP kinase | ATP + UMP => ADP + UDP | cytoplasm | 2.7.4.4, 2.7.4.22, 2.7.4.14 | NEDG_00830-t36_1-p1 | -
Ribonucleoside-diphosphate reductase (GDP) | GDP + Reduced thioredoxin => DGDP + H2O + Oxidized thioredoxin | cytoplasm | 1.17.4.1 | (NEDG_01365-t36_1-p1 and NEDG_02068-t36_1-p1) or NEDG_01365-t36_1-p1 or NEDG_02068-t36_1-p1 | -
Nucleoside-diphosphate kinase (ATP:dGDP) | ATP + DGDP => ADP + DGTP | cytoplasm | 2.7.4.6 | NEDG_01706-t36_1-p1 or NEDG_02173-t36_1-p1 | -
Nucleoside triphosphate pyrophosphorylase (dgtp) | DGTP + H2O => DGMP + H+ + Diphosphate | cytoplasm | 3.6.1.-, 3.6.1.19, 3.6.1.9 | NEDG_00484-t36_1-p1 | -
Deoxyguanylate kinase (dGMP:ATP) | ATP + DGMP => ADP + DGDP | cytoplasm | 2.7.4.13, 2.7.4.8, 2.7.4.12 | NEDG_00597-t36_1-p1 | -
Nucleoside triphosphatase  dGTP | DGTP + H2O => DGDP + H+ + Phosphate | cytoplasm | 3.6.1.15 | NEDG_00484-t36_1-p1 | -
Adenylate kinase | AMP + ATP => 2 ADP | cytoplasm | 2.7.4.3 | NEDG_00609-t36_1-p1 or NEDG_01706-t36_1-p1 | -
Adentylate kinase (ITP) | AMP + ITP => ADP + IDP | cytoplasm | - | NEDG_01706-t36_1-p1 | -
Cytidylate kinase (CMP) | ATP + CMP => ADP + CDP | cytoplasm | 2.7.4.25, 2.7.4.14 | NEDG_00830-t36_1-p1 | -
Nucleoside-diphosphate kinase (ATP:CDP) | ATP + CDP => ADP + CTP | cytoplasm | 2.7.4.6 | NEDG_01706-t36_1-p1 or NEDG_02173-t36_1-p1 | -
Nucleoside-triphosphatase (CTP) | CTP + H2O => CDP + H+ + Phosphate | cytoplasm | 3.6.1.5, 3.6.1.15 | NEDG_00484-t36_1-p1 | -
Ribonucleoside-diphosphate reductase (CDP) | CDP + Reduced thioredoxin => DCDP + H2O + Oxidized thioredoxin | cytoplasm | 1.17.4.1 | (NEDG_01365-t36_1-p1 and NEDG_02068-t36_1-p1) or NEDG_01365-t36_1-p1 or NEDG_02068-t36_1-p1 | -
Nucleoside-diphosphate kinase (ATP:dCDP) | ATP + DCDP => ADP + DCTP | cytoplasm | 2.7.4.6 | NEDG_01706-t36_1-p1 or NEDG_02173-t36_1-p1 | -
DCTP deaminase | DCTP + H2O + H+ => DUTP + Ammonium | cytoplasm | 3.5.4.13 | NEDG_01767-t36_1-p1 | -
DUTP diphosphatase | DUTP + H2O => DUMP + H+ + Diphosphate | cytoplasm | 3.6.1.-, 3.6.1.9, 3.6.1.23 | NEDG_00484-t36_1-p1 or NEDG_01106-t36_1-p1 | -
Uridylate kinase (dUMP) | ATP + DUMP => ADP + DUDP | cytoplasm | 2.7.4.13, 2.7.4.9, 2.7.4.4 | NEDG_00870-t36_1-p1 or NEDG_00830-t36_1-p1 | -
Nucleoside-diphosphate kinase (ATP:dUDP) | ATP + DUDP => ADP + DUTP | cytoplasm | 2.7.4.6 | NEDG_01706-t36_1-p1 or NEDG_02173-t36_1-p1 | -
Thymidylate synthase | DUMP + 5,10-Methylenetetrahydrofolate => 7,8-Dihydrofolate + DTMP | cytoplasm | 2.1.1.45 | NEDG_01694-t36_1-p1 | -
DTMP kinase | ATP + DTMP => ADP + DTDP | cytoplasm | 2.7.4.13, 2.7.4.9, 2.7.4.12 | NEDG_00870-t36_1-p1 | -
Nucleoside-diphosphate kinase (ATP:dTDP) | ATP + DTDP => ADP + DTTP | cytoplasm | 2.7.4.6 | NEDG_01706-t36_1-p1 or NEDG_02173-t36_1-p1 | -
Nucleoside triphosphate pyrophosphorylase (dttp) | DTTP + H2O => DTMP + H+ + Diphosphate | cytoplasm | 3.6.1.19, 3.6.1.9 | NEDG_00484 | -
Cytidylate kinase (dCMP) | ATP + DCMP => ADP + DCDP | cytoplasm | 2.7.4.13, 2.7.4.25, 2.7.4.14 | NEDG_00830-t36_1-p1 | -
Nucleoside triphosphate pyrophosphorylase (gtp) | GTP + H2O => GMP + H+ + Diphosphate | cytoplasm | 3.6.1.-, 3.6.1.9, 3.6.1.8 | NEDG_00484-t36_1-p1 | -
Guanylate kinase (GMP:ATP) | ATP + GMP => ADP + GDP | cytoplasm | 2.7.4.8 | NEDG_00597-t36_1-p1 | -
Nucleoside triphosphate pyrophosphorylase (itp) | H2O + ITP => H+ + IMP + Diphosphate | cytoplasm | 3.6.1.-, 3.6.1.9, 3.6.1.8 | NEDG_00484-t36_1-p1 | -
Ribonucleoside-diphosphate reductase (ADP) | ADP + Reduced thioredoxin => DADP + H2O + Oxidized thioredoxin | cytoplasm | 1.17.4.1 | (NEDG_01365-t36_1-p1 and NEDG_02068-t36_1-p1) or NEDG_01365-t36_1-p1 or NEDG_02068-t36_1-p1 | -
Ribonucleoside-diphosphate reductase (UDP) | Reduced thioredoxin + UDP => DUDP + H2O + Oxidized thioredoxin | cytoplasm | 1.17.4.1 | (NEDG_01365-t36_1-p1 and NEDG_02068-t36_1-p1) or NEDG_01365-t36_1-p1 or NEDG_02068-t36_1-p1 | -
Pyruvate kinase(3) | GDP + H+ + Phosphoenolpyruvate => GTP + Pyruvate | cytoplasm | 2.7.1.40 | NEDG_01265-t36_1-p1 | -
Guanylate cyclase | GTP => 3',5'-Cyclic GMP + Diphosphate | cytoplasm | 4.6.1.1, 4.6.1.2 | NEDG_00258 | -
Nucleoside diphosphatase  GDP | GDP + H2O => GMP + H+ + Phosphate | cytoplasm | 3.6.1.6, 3.6.1.5, 3.6.1.42 | - | -